PWY2T-26 in an organism or community that the file does not name
Subsystem of iCV785 (rpazuki/Organisms-Of-Interest), a genome-scale metabolic model of an organism or community that the file does not name. It holds 20 reactions.

reaction | equation | compartment | EC | gene rule | PMID
RXN2T-80 | ATP + CTP + GTP + UTP => tRNAala | cytosol | - | - | -
RXN2T-81 | ATP + CTP + GTP + UTP => tRNAarg | cytosol | - | - | -
RXN2T-82 | ATP + CTP + GTP + UTP => tRNAasn | cytosol | - | - | -
RXN2T-83 | ATP + CTP + GTP + UTP => tRNAasp | cytosol | - | - | -
RXN2T-84 | ATP + CTP + GTP + UTP => tRNAcys | cytosol | - | - | -
RXN2T-85 | ATP + CTP + GTP + UTP => tRNAGlu | cytosol | - | - | -
RXN2T-86 | ATP + CTP + GTP + UTP => tRNAgln | cytosol | - | - | -
RXN2T-87 | ATP + CTP + GTP + UTP => tRNAgly | cytosol | - | - | -
RXN2T-88 | ATP + CTP + GTP + UTP => tRNAhis | cytosol | - | - | -
RXN2T-89 | ATP + CTP + GTP + UTP => tRNAile | cytosol | - | - | -
RXN2T-90 | ATP + CTP + GTP + UTP => tRNAleu | cytosol | - | - | -
RXN2T-91 | ATP + CTP + GTP + UTP => tRNAlys | cytosol | - | - | -
RXN2T-92 | ATP + CTP + GTP + UTP => tRNAmet | cytosol | - | - | -
RXN2T-93 | ATP + CTP + GTP + UTP => tRNAphe | cytosol | - | - | -
RXN2T-94 | ATP + CTP + GTP + UTP => tRNApro | cytosol | - | - | -
RXN2T-95 | ATP + CTP + GTP + UTP => tRNAser | cytosol | - | - | -
RXN2T-96 | ATP + CTP + GTP + UTP => tRNAthr | cytosol | - | - | -
RXN2T-97 | ATP + CTP + GTP + UTP => tRNAtrp | cytosol | - | - | -
RXN2T-98 | ATP + CTP + GTP + UTP => tRNAtyr | cytosol | - | - | -
RXN2T-99 | ATP + CTP + GTP + UTP => tRNAval | cytosol | - | - | -